Valine, leucine and isoleucine degradation in an organism or community that the file does not name
Subsystem of SRR9275549.asm1 (Gibbons-Lab/2021_microbiome_course_data), a genome-scale metabolic model of an organism or community that the file does not name. It holds 9 reactions and 5 genes.
The model file names no subsystems; reactions are grouped by the subsystem or pathway that their identifiers have in BiGG, VMH, KEGG or MetaCyc, so a group may be only a fragment of its pathway.

- 2-Methylprop-2-enoyl-CoA + H2O => (S)-3-Hydroxyisobutyryl-CoA in the cytosol. 3-hydroxyacyl-CoA dehydratase (3-hydroxyisobutyryl-CoA) (mitochondria) (EC 4.2.1.17), encoded by k141_88_159.
- Trans-2-Methylbut-2-enoyl-CoA + H2O => (S)-3-Hydroxy-2-methylbutyryl-CoA in the cytosol. 2 Methylprop 2 enoyl CoA  2 Methylbut 2 enoyl CoA (EC 4.2.1.17), encoded by k141_88_159.
- (S)-3-Hydroxy-2-methylbutyryl-CoA + NAD+ <=> 2-Methyl-3-acetoacetyl-CoA + H+ + NADH in the cytosol. 3 hydroxyacyl CoA dehydrogenase  2 Methylacetoacetyl CoA (EC 1.1.1.178, 1.1.1.35), encoded by k141_62_56.
- 2-Methyl-3-acetoacetyl-CoA + CoA => Acetyl-CoA + Propanoyl-CoA in the cytosol. 2-Methylacetyl-CoA thiolase (EC 2.3.1.16, 2.3.1.9), no gene assigned.
- 3-Methylbut-2-enoyl-CoA + ATP + Bicarbonate => 3-Methylglutaconyl-CoA + ADP + H+ + Phosphate in the cytosol. Methylcrotonoyl-CoA carboxylase (EC 6.4.1.4), encoded by k141_165_19.
- 3-Methylglutaconyl-CoA + H2O <=> Hydroxymethylglutaryl CoA in the cytosol. Methylglutaconyl-CoA hydratase (EC 4.2.1.18), no gene assigned.
- 4-Methyl-2-oxopentanoate + CoA + NAD+ <=> CO2 + Isovaleryl-CoA + NADH in the cytosol. 2-oxoisovalerate dehydrogenase (acylating; 4-methyl-2-oxopentaoate) (EC 1.2.1.25), encoded by k141_104_226 or (k141_104_226 and k141_62_74).
- 3-Methyl-2-oxobutanoate + CoA + NAD+ => CO2 + Isobutyryl-CoA + NADH in the cytosol. 2-oxoisovalerate dehydrogenase (acylating; 3-methyl-2-oxobutanoate) (EC 1.2.1.25), encoded by k141_104_226 or (k141_104_226 and k141_62_74).
- (S)-3-Methyl-2-oxopentanoate + CoA + NAD+ => 2-Methylbutanoyl-CoA + CO2 + NADH in the cytosol. 2-oxoisovalerate dehydrogenase (acylating; 3-methyl-2-oxopentanoate) (EC 1.2.1.25), encoded by k141_104_226 or (k141_104_226 and k141_62_74).

Genes: k141_88_159, k141_62_56, k141_165_19, k141_104_226, k141_62_74